Phosphotransferase system (PTS) - Paenibacillus sp. FSL R7-0273
KEGG pathway paea02060
Organism: Paenibacillus sp. FSL R7-0273 (Prokaryotes > Bacteria > Bacilli > Paenibacillus)
Derived from the reference map by orthology, which does not show that the pathway is active here.
Class: Environmental Information Processing > Membrane transport

Interactions and regulation (reference wiring, genes placed by orthology)
- R70723_09195 [ptsI] activates R70723_09190 [ptsH]/R70723_13490 [ptsH]/R70723_21605 [ptsH] by phosphorylation.
- R70723_09190 [ptsH]/R70723_13490 [ptsH]/R70723_21605 [ptsH] activates R70723_14915 [crr], R70723_14920 [nagE], R70723_07710 [bglF] group (R70723_07710 [bglF], R70723_08875 [bglF], R70723_09755 [bglF], R70723_21610 [bglF], R70723_23305 [bglF]), the complex of R70723_23680 [treB] + R70723_14915 [crr], the complex of R70723_07300 [celB]/R70723_24160 [celB]/R70723_26575 [celB] + R70723_07275 [celA]/R70723_26580 [celA] + R70723_07280 [celC]/R70723_26585 [celC], R70723_08435 [cmtB]/R70723_08425 [mtlA] and R70723_09185 [ptsG]/R70723_13400 [ptsG] by phosphorylation.
- R70723_14915 [crr] is linked to D-Glucose 6-phosphate (relation type not given).
- R70723_09185 [ptsG]/R70723_13400 [ptsG] is linked to D-Glucose 6-phosphate (relation type not given).
- R70723_14920 [nagE] is linked to N-Acetyl-D-glucosamine 6-phosphate (relation type not given).
- R70723_14915 [crr] is linked to Maltose 6'-phosphate/D-Glucose 6-phosphate (relation type not given).
- R70723_07710 [bglF] group is linked to Arbutin 6-phosphate/Salicin 6-phosphate (relation type not given).
- R70723_14915 [crr] is linked to Arbutin 6-phosphate/Salicin 6-phosphate/6-Phospho-beta-D-glucosyl-(1,4)-D-glucose (relation type not given).
- R70723_14915 [crr] is linked to N-Acetylmuramic acid 6-phosphate (relation type not given).
- The complex of R70723_23680 [treB] + R70723_14915 [crr] is linked to alpha,alpha'-Trehalose 6-phosphate (relation type not given).
- R70723_08435 [cmtB]/R70723_08425 [mtlA] is linked to D-Mannitol 1-phosphate (relation type not given).
- The complex of R70723_07300 [celB]/R70723_24160 [celB]/R70723_26575 [celB] + R70723_07275 [celA]/R70723_26580 [celA] + R70723_07280 [celC]/R70723_26585 [celC] is linked to N,N'-Diacetylchitobiose 6'-phosphate/6-Phospho-beta-D-glucosyl-(1,4)-D-glucose (relation type not given).
- R70723_09190 [ptsH]/R70723_13490 [ptsH]/R70723_21605 [ptsH] activates R70723_22715 [fruA] by phosphorylation.
- D-Glucose is linked to R70723_14915 [crr] (relation type not given).
- R70723_22720 [fruK] is linked to beta-D-Fructose 1,6-bisphosphate (relation type not given).
- N-Acetyl-D-glucosamine is linked to R70723_14920 [nagE] (relation type not given).
- Maltose/D-Glucose is linked to R70723_14915 [crr] (relation type not given).
- D-Glucose/D-Glucoside is linked to R70723_09185 [ptsG]/R70723_13400 [ptsG] (relation type not given).
- Arbutin/Salicin is linked to R70723_07710 [bglF] group (relation type not given).
- Arbutin/Salicin/Cellobiose is linked to R70723_14915 [crr] (relation type not given).
- alpha,alpha-Trehalose is linked to the complex of R70723_23680 [treB] + R70723_14915 [crr] (relation type not given).
- N-Acetylmuramate is linked to R70723_14915 [crr] (relation type not given).
- Mannitol is linked to R70723_08435 [cmtB]/R70723_08425 [mtlA] (relation type not given).
- Cellobiose/Chitobiose is linked to the complex of R70723_07300 [celB]/R70723_24160 [celB]/R70723_26575 [celB] + R70723_07275 [celA]/R70723_26580 [celA] + R70723_07280 [celC]/R70723_26585 [celC] (relation type not given).

Genes
- R70723_09195: phosphoenolpyruvate-protein phosphotransferase [K08483; EC 2.7.3.9]
- R70723_09190: PTS maltose transporter subunit IIBC [K02784]
- R70723_13490: PTS sugar transporter [K02784]
- R70723_21605: PTS maltose transporter subunit IIBC [K02784]
- R70723_09185: PTS system glucose-specific transporter subunit IICBA [K20118; EC 2.7.1.199]
- R70723_13400: PTS glucose transporter subunit IIA [K20118; EC 2.7.1.199]
- R70723_14915: PTS glucose transporter subunit IIA [K02777; EC 2.7.1.-]
- R70723_14920: PTS sugar transporter [K02804; EC 2.7.1.193]
- R70723_07710: PTS beta-glucoside transporter subunit IIABC [K02757; EC 2.7.1.-]
- R70723_08875: PTS beta-glucoside transporter subunit IIA [K02757; EC 2.7.1.-]
- R70723_09755: hypothetical protein [K02757; EC 2.7.1.-]
- R70723_21610: PTS beta-glucoside transporter subunit IIA [K02757; EC 2.7.1.-]
- R70723_23305: PTS beta-glucoside transporter subunit IIABC [K02757; EC 2.7.1.-]
- R70723_23680: PTS beta-glucoside transporter subunit IIABC [K02819; EC 2.7.1.201]
- R70723_08435: PTS mannitol transporter subunit IIA [K02798; EC 2.7.1.197]
- R70723_08425: PTS system mannitol-specific transporter subunit IIBC [K02800; EC 2.7.1.197]
- R70723_07280: hypothetical protein [K02759; EC 2.7.1.196, 2.7.1.205]
- R70723_26585: PTS mannose transporter subunit IIA [K02759; EC 2.7.1.196, 2.7.1.205]
- R70723_07275: PTS cellobiose transporter subunit IIB [K02760; EC 2.7.1.196, 2.7.1.205]
- R70723_26580: PTS sugar transporter [K02760; EC 2.7.1.196, 2.7.1.205]
- R70723_07300: PTS cellobiose transporter subunit IIC [K02761]
- R70723_24160: PTS cellobiose transporter subunit IIC [K02761]
- R70723_26575: PTS cellbiose transporter subunit IIC [K02761]
- R70723_22715: PTS fructose transporter subunit IIC [K02770; EC 2.7.1.202]
- R70723_22720: phosphofructokinase [K00882; EC 2.7.1.56]
